A KEGG organism pathway
Organism: Methanobacterium sp. ERen5 (Prokaryotes > Archaea > Methanobacteriota > Methanobacterium)
The steps and any description are KEGG's general ones. This genome's genes are matched to them by orthology.

Reactions
  3-Hydroxyanthranilate => Cinnavalininate. 2 3-Hydroxyanthranilate + 4 Oxygen <=> Cinnavalininate + 2 Superoxide + 2 Hydrogen peroxide + 2 H+ (R02670, EC 1.11.1.21, 1.11.1.6). Catalysed by catalase: NKF70_13920; catalase-peroxidase: katG (NKF70_04355).
  2-Oxoadipate => Glutaryl-CoA. 2-Oxoadipate + CoA + NAD+ <=> Glutaryl-CoA + CO2 + NADH + H+ (R01933, EC 1.2.1.-). Catalysed by dihydrolipoyl dehydrogenase: NKF70_09835.
  Acetoacetyl-CoA => Acetyl-CoA. 2 Acetyl-CoA <=> CoA + Acetoacetyl-CoA (R00238, EC 2.3.1.9). Catalysed by acetyl-CoA C-acetyltransferase: NKF70_13640.

This pathway is Tryptophan metabolism - Methanobacterium sp. ERen5.
KEGG pathway meer00380
Class: Metabolism > Amino acid metabolism
